# Biosynthesis of secondary metabolites - Paenibacillus sp. FSL R7-0273 (part 3 of 3)
KEGG pathway paea01110
Organism: Paenibacillus sp. FSL R7-0273 (Prokaryotes > Bacteria > Bacilli > Paenibacillus)
Genes are placed on KEGG's reference pathway by orthology. The organism may not use every step.

## Further reactions
sn-Glycerol 3-phosphate <=> Glycerone phosphate. sn-Glycerol 3-phosphate + NADP+ <=> Glycerone phosphate + NADPH + H+ (R00844, EC 1.1.1.94). Catalysed by glycerol-3-phosphate dehydrogenase (NAD(P)+): gpsA.
sn-Glycerol 3-phosphate <=> 1-Acyl-sn-glycerol 3-phosphate. Acyl phosphate + sn-Glycerol 3-phosphate <=> 1-Acyl-sn-glycerol 3-phosphate + Orthophosphate (R12241, EC 2.3.1.275). Catalysed by acyl phosphate:glycerol-3-phosphate acyltransferase: R70723_21440.
D-Ribulose 5-phosphate <=> D-Xylulose 5-phosphate (R01529, EC 5.1.3.1). Catalysed by ribulose-phosphate 3-epimerase: R70723_13685.
2-Polyprenyl-6-methoxy-1,4-benzoquinone <=> 2-Polyprenyl-3-methyl-6-methoxy-1,4-benzoquinone. 2-Polyprenyl-6-methoxy-1,4-benzoquinone + S-Adenosyl-L-methionine <=> 2-Polyprenyl-3-methyl-6-methoxy-1,4-benzoquinone + S-Adenosyl-L-homocysteine (R08774). Catalysed by demethylmenaquinone methyltransferase / 2-methoxy-6-polyprenyl-1,4-benzoquinol methylase: R70723_21380.
D-Fructose 6-phosphate <=> D-Fructose 1,6-bisphosphate. ATP + D-Fructose 6-phosphate <=> ADP + D-Fructose 1,6-bisphosphate (R00756, EC 2.7.1.11). Catalysed by 6-phosphofructokinase 1: R70723_11445; 6-phosphofructokinase 2: R70723_17405.
D-Fructose 1,6-bisphosphate <=> Glycerone phosphate + D-Glyceraldehyde 3-phosphate (R01068, EC 4.1.2.13). Catalysed by fructose-bisphosphate aldolase, class II: R70723_00590.
D-Glyceraldehyde 3-phosphate <=> Glycerone phosphate (R01015, EC 5.3.1.1). Catalysed by triosephosphate isomerase (TIM): tpiA (R70723_00890).
D-Glyceraldehyde 3-phosphate <=> 3-Phospho-D-glyceroyl phosphate. D-Glyceraldehyde 3-phosphate + Orthophosphate + NAD+ <=> 3-Phospho-D-glyceroyl phosphate + NADH + H+ (R01061, EC 1.2.1.12). Catalysed by glyceraldehyde 3-phosphate dehydrogenase (phosphorylating): R70723_00880.
D-Glyceraldehyde 3-phosphate + D-Fructose 6-phosphate <=> D-Erythrose 4-phosphate + D-Xylulose 5-phosphate. D-Fructose 6-phosphate + D-Glyceraldehyde 3-phosphate <=> D-Erythrose 4-phosphate + D-Xylulose 5-phosphate (R01067, EC 2.2.1.1). Catalysed by transketolase: R70723_05950.
D-Glyceraldehyde 3-phosphate + Sedoheptulose 7-phosphate <=> D-Xylulose 5-phosphate + D-Ribose 5-phosphate. Sedoheptulose 7-phosphate + D-Glyceraldehyde 3-phosphate <=> D-Ribose 5-phosphate + D-Xylulose 5-phosphate (R01641, EC 2.2.1.1). Catalysed by transketolase: R70723_05950.
D-Ribose 5-phosphate <=> 5-Phospho-alpha-D-ribose 1-diphosphate. ATP + D-Ribose 5-phosphate <=> AMP + 5-Phospho-alpha-D-ribose 1-diphosphate (R01049, EC 2.7.6.1). Catalysed by ribose-phosphate pyrophosphokinase: R70723_00190, R70723_00800.
D-Ribose 5-phosphate <=> D-Ribulose 5-phosphate (R01056, EC 5.3.1.6). Catalysed by ribose 5-phosphate isomerase A: R70723_13885.
D-Glyceraldehyde 3-phosphate + Sedoheptulose 7-phosphate <=> D-Erythrose 4-phosphate + D-Fructose 6-phosphate. Sedoheptulose 7-phosphate + D-Glyceraldehyde 3-phosphate <=> D-Erythrose 4-phosphate + D-Fructose 6-phosphate (R08575, EC 2.2.1.2). Catalysed by transaldolase: R70723_13860, R70723_16375.
D-Fructose 6-phosphate <=> D-Fructose 1,6-bisphosphate. D-Fructose 1,6-bisphosphate + H2O <=> D-Fructose 6-phosphate + Orthophosphate (R00762, EC 3.1.3.11). Catalysed by fructose-1,6-bisphosphatase II: glpX (R70723_05025).
L-2-Aminoadipate <=> 2-Oxoadipate. L-2-Aminoadipate + 2-Oxoglutarate <=> 2-Oxoadipate + L-Glutamate (R01939, EC 2.6.1.39). Catalysed by 2-aminoadipate transaminase: R70723_09640, R70723_24780.
2-Oxoadipate <=> Glutaryl-CoA. 2-Oxoadipate + CoA + NAD+ <=> Glutaryl-CoA + CO2 + NADH + H+ (R01933, EC 1.2.1.-). Catalysed by dihydrolipoyl dehydrogenase: R70723_18100, R70723_22090; 2-oxoglutarate dehydrogenase E2 component (dihydrolipoamide succinyltransferase): R70723_01710.
Deacetylcephalosporin C <=> Cephalosporin C. Cephalosporin C + H2O <=> Deacetylcephalosporin C + Acetate (R03062, EC 3.1.1.41). Catalysed by cephalosporin-C deacetylase: R70723_09730, R70723_16940.
Indole <=> L-Tryptophan. L-Serine + Indole <=> L-Tryptophan + H2O (R00674, EC 4.2.1.20). Catalysed by tryptophan synthase alpha chain: R70723_21300; tryptophan synthase beta chain: R70723_21305.
meso-2,6-Diaminoheptanedioate <=> L-2-Amino-6-oxoheptanedioate. meso-2,6-Diaminoheptanedioate + NADP+ + H2O <=> L-2-Amino-6-oxoheptanedioate + Ammonia + NADPH + H+ (R02755, EC 1.4.1.16). Catalysed by diaminopimelate dehydrogenase: R70723_14315.
Urea <=> Urea-1-carboxylate. ATP + Urea + HCO3- <=> ADP + Orthophosphate + Urea-1-carboxylate (R00774, EC 6.3.4.6). Catalysed by urea/guanidine carboxylase: R70723_12240.
Urea-1-carboxylate <=> CO2. Urea-1-carboxylate + H2O <=> 2 CO2 + 2 Ammonia (R00005, EC 3.5.1.54). Catalysed by allophanate hydrolase: R70723_08810, R70723_12245.
L-Arginine <=> Agmatine. L-Arginine <=> Agmatine + CO2 (R00566, EC 4.1.1.19). Catalysed by arginine decarboxylase: R70723_13350.
Agmatine <=> N-Carbamoylputrescine. Agmatine + H2O <=> N-Carbamoylputrescine + Ammonia (R01416, EC 3.5.3.12). Catalysed by agmatine deiminase: R70723_01550.
Agmatine <=> N1-[(S)-3-amino-3-carboxypropyl]agmatine. N1-[(S)-3-amino-3-carboxypropyl]agmatine + NADP+ + H2O <=> Agmatine + L-Aspartate 4-semialdehyde + NADPH + H+ (R13291, EC 1.5.1.55). Catalysed by carboxyaminopropylagmatine dehydrogenase: R70723_11040.
N1-[(S)-3-amino-3-carboxypropyl]agmatine <=> N1-(3-Aminopropyl)agmatine. N1-[(S)-3-amino-3-carboxypropyl]agmatine <=> N1-(3-Aminopropyl)agmatine + CO2 (R13284, EC 4.1.1.127). Catalysed by carboxyaminopropylagmatine decarboxylase: R70723_11045.
Prephenate <=> 3-(4-Hydroxyphenyl)pyruvate. Prephenate + NAD+ <=> 3-(4-Hydroxyphenyl)pyruvate + CO2 + NADH + H+ (R01728, EC 1.3.1.12). Catalysed by prephenate dehydrogenase: R70723_21290.
Isocitrate <=> Oxalosuccinate. Isocitrate + NADP+ <=> Oxalosuccinate + NADPH + H+ (R01899, EC 1.1.1.42). Catalysed by isocitrate dehydrogenase: R70723_10590.
Oxalosuccinate <=> 2-Oxoglutarate. Oxalosuccinate <=> 2-Oxoglutarate + CO2 (R00268, EC 1.1.1.42). Catalysed by isocitrate dehydrogenase: R70723_10590.
(S)-Malate <=> Oxaloacetate. (S)-Malate + Quinone <=> Oxaloacetate + Hydroquinone (R00361, EC 1.1.5.4). Catalysed by malate dehydrogenase (quinone): R70723_32025.
(S)-Malate <=> Fumarate. (S)-Malate <=> Fumarate + H2O (R01082, EC 4.2.1.2). Catalysed by fumarate hydratase, class I: R70723_10640.
D-Glucose 1-phosphate <=> alpha-D-Glucose 6-phosphate (R00959, EC 5.4.2.2). Catalysed by phosphoglucomutase: R70723_30505.
alpha-D-Glucose 6-phosphate <=> beta-D-Glucose 6-phosphate (R02739, EC 5.3.1.9). Catalysed by glucose-6-phosphate isomerase: R70723_05980.
beta-D-Glucose 6-phosphate <=> D-Glucono-1,5-lactone 6-phosphate. beta-D-Glucose 6-phosphate + NADP+ <=> D-Glucono-1,5-lactone 6-phosphate + NADPH + H+ (R02736, EC 1.1.1.363, 1.1.1.49). Catalysed by glucose-6-phosphate 1-dehydrogenase: R70723_16370, R70723_18690, R70723_27910.
D-Glucono-1,5-lactone 6-phosphate <=> 6-Phospho-D-gluconate. D-Glucono-1,5-lactone 6-phosphate + H2O <=> 6-Phospho-D-gluconate (R02035, EC 3.1.1.31). Catalysed by 6-phosphogluconolactonase: R70723_01915, R70723_13815.
6-Phospho-D-gluconate <=> D-Ribulose 5-phosphate. 6-Phospho-D-gluconate + NADP+ <=> D-Ribulose 5-phosphate + CO2 + NADPH + H+ (R01528, EC 1.1.1.44). Catalysed by 6-phosphogluconate dehydrogenase: R70723_13365, R70723_16380, R70723_18685.
6-Phospho-D-gluconate <=> D-Ribulose 5-phosphate. 6-Phospho-D-gluconate + NAD+ <=> D-Ribulose 5-phosphate + CO2 + NADH + H+ (R10221, EC 1.1.1.343). Catalysed by 6-phosphogluconate dehydrogenase: R70723_13365, R70723_16380, R70723_18685.
beta-D-Glucose 6-phosphate <=> D-Glucono-1,5-lactone 6-phosphate. beta-D-Glucose 6-phosphate + NAD+ <=> D-Glucono-1,5-lactone 6-phosphate + NADH + H+ (R10907, EC 1.1.1.363). Catalysed by glucose-6-phosphate 1-dehydrogenase: R70723_16370, R70723_18690, R70723_27910.
alpha-D-Glucose 6-phosphate <=> beta-D-Fructose 6-phosphate (R02740, EC 5.3.1.9). Catalysed by glucose-6-phosphate isomerase: R70723_05980.
alpha-D-Glucose 6-phosphate <=> D-Fructose 6-phosphate (R13199, EC 5.3.1.9). Catalysed by glucose-6-phosphate isomerase: R70723_05980.
D-Glucose 1-phosphate <=> D-Glucose 6-phosphate (R08639, EC 5.4.2.2). Catalysed by phosphoglucomutase: R70723_30505.
D-Glucose 6-phosphate <=> D-Glucose. ATP + D-Glucose <=> ADP + D-Glucose 6-phosphate (R00299, EC 2.7.1.2). Catalysed by glucokinase: R70723_00825, R70723_05260, R70723_14975.
D-Gluconic acid <=> 6-Phospho-D-gluconate. ATP + D-Gluconic acid <=> ADP + 6-Phospho-D-gluconate (R01737, EC 2.7.1.12). Catalysed by gluconokinase: R70723_00750.
D-Glucose 6-phosphate <=> D-Fructose 6-phosphate (R00771, EC 5.3.1.9). Catalysed by glucose-6-phosphate isomerase: R70723_05980.
1D-myo-Inositol 3-phosphate <=> myo-Inositol. 1D-myo-Inositol 3-phosphate + H2O <=> myo-Inositol + Orthophosphate (R01187, EC 3.1.3.25). Catalysed by myo-inositol-1(or 4)-monophosphatase: R70723_02785, R70723_23905.
myo-Inositol <=> 2,4,6/3,5-Pentahydroxycyclohexanone. myo-Inositol + NAD+ <=> 2,4,6/3,5-Pentahydroxycyclohexanone + NADH + H+ (R01183, EC 1.1.1.18). Catalysed by myo-inositol 2-dehydrogenase / D-chiro-inositol 1-dehydrogenase: R70723_01130, R70723_30995.
Starch <=> D-Glucose 1-phosphate. Starch + Orthophosphate <=> Amylose + D-Glucose 1-phosphate (R02111, EC 2.4.1.1). Catalysed by glycogen phosphorylase: R70723_02615, R70723_03770; pullulanase: R70723_01520, R70723_09210.
Starch <=> Maltose + Dextrin. Starch <=> Dextrin + Maltose (R02112, EC 3.2.1.1, 3.2.1.133). Catalysed by alpha-amylase: R70723_18430, R70723_31195; cyclomaltodextrinase / maltogenic alpha-amylase / neopullulanase: R70723_07960, R70723_09845, R70723_15700, R70723_17985, R70723_27435.
Maltodextrin <=> Maltose. Maltodextrin + H2O <=> Maltose (R11262, EC 3.2.1.1, 3.2.1.133). Catalysed by alpha-amylase: R70723_18430, R70723_31195; cyclomaltodextrinase / maltogenic alpha-amylase / neopullulanase: R70723_07960, R70723_09845, R70723_15700, R70723_17985, R70723_27435.
L-Homoserine <=> O-Succinyl-L-homoserine. Succinyl-CoA + L-Homoserine <=> CoA + O-Succinyl-L-homoserine (R01777, EC 2.3.1.46). Catalysed by homoserine O-succinyltransferase/O-acetyltransferase: R70723_09490.
O-Succinyl-L-homoserine <=> Succinate + L-Cystathionine. O-Succinyl-L-homoserine + L-Cysteine <=> L-Cystathionine + Succinate (R03260, EC 2.5.1.48). Catalysed by cystathionine gamma-synthase: R70723_09495.
Succinate <=> Succinyl-CoA. ATP + Succinate + CoA <=> ADP + Orthophosphate + Succinyl-CoA (R00405, EC 6.2.1.5). Catalysed by succinyl-CoA synthetase alpha subunit: R70723_19675; succinyl-CoA synthetase beta subunit: sucC (R70723_19680).
Succinate <=> Fumarate. Quinone + Succinate <=> Hydroquinone + Fumarate (R02164, EC 1.3.5.1). Catalysed by succinate dehydrogenase flavoprotein subunit: sdhA (R70723_27075); succinate dehydrogenase iron-sulfur subunit: sdhB (R70723_27070); succinate dehydrogenase cytochrome b subunit: R70723_27080.
L-Threonine <=> 2-Oxobutanoate. L-Threonine <=> 2-Oxobutanoate + Ammonia (R00996, EC 4.3.1.19). Catalysed by threonine dehydratase: R70723_03070.
Fe-coproporphyrin III <=> Coproporphyrin III. Fe-coproporphyrin III + 2 H+ <=> Coproporphyrin III + Fe2+ (R11329, EC 4.99.1.9). Catalysed by protoporphyrin/coproporphyrin ferrochelatase: R70723_07025, R70723_11355.
Aminofructose 6-phosphate <=> Iminoerythrose 4-phosphate. Aminofructose 6-phosphate + D-Ribose 5-phosphate <=> Iminoerythrose 4-phosphate + Sedoheptulose 7-phosphate (R06590, EC 2.2.1.1). Catalysed by transketolase: R70723_05950.
4,4'-Diaponeurosporene <=> 4,4'-Diaponeurosporenic acid. 4,4'-Diaponeurosporene + 3 Reduced acceptor + 3 Oxygen <=> 4,4'-Diaponeurosporenic acid + 3 Acceptor + 4 H2O (R07654). Catalysed by diapolycopene oxygenase: R70723_30700.
4,4'-Diaponeurosporene <=> 4,4'-Diapolycopene. 4,4'-Diaponeurosporene + FAD <=> 4,4'-Diapolycopene + FADH2 (R09746, EC 1.3.8.2). Catalysed by 4,4'-diapophytoene desaturase: R70723_30730.
4,4'-Diapolycopene <=> 4,4'-Diapolycopenedial. 4,4'-Diapolycopene + 4 Reduced acceptor + 4 Oxygen <=> 4,4'-Diapolycopenedial + 4 Acceptor + 6 H2O (R09671, EC 1.14.99.44). Catalysed by diapolycopene oxygenase: R70723_30700.
AMP <=> ADP. ATP + AMP <=> 2 ADP (R00127, EC 2.7.4.3). Catalysed by adenylate kinase: R70723_29515.
IMP <=> 1-(5'-Phosphoribosyl)-5-formamido-4-imidazolecarboxamide. IMP + H2O <=> 1-(5'-Phosphoribosyl)-5-formamido-4-imidazolecarboxamide (R01127, EC 3.5.4.10). Catalysed by phosphoribosylaminoimidazolecarboxamide formyltransferase / IMP cyclohydrolase: purH (R70723_03035).
IMP <=> Xanthosine 5'-phosphate. IMP + NAD+ + H2O <=> Xanthosine 5'-phosphate + NADH + H+ (R01130, EC 1.1.1.205). Catalysed by IMP dehydrogenase: R70723_00400, R70723_26090.
Xanthosine 5'-phosphate <=> Xanthine. Xanthosine 5'-phosphate + Diphosphate <=> Xanthine + 5-Phospho-alpha-D-ribose 1-diphosphate (R02142, EC 2.4.2.22, 2.4.2.8). Catalysed by hypoxanthine phosphoribosyltransferase: R70723_00290, R70723_26095; xanthine phosphoribosyltransferase: R70723_02335, R70723_11640, R70723_31610.
Xanthosine 5'-phosphate <=> Xanthosine. Xanthosine 5'-phosphate + H2O <=> Xanthosine + Orthophosphate (R02719, EC 3.1.3.5). Catalysed by 2',3'-cyclic-nucleotide 2'-phosphodiesterase / 3'-nucleotidase / 5'-nucleotidase: R70723_09510.
Xanthosine <=> Xanthine. Xanthosine + Orthophosphate <=> Xanthine + alpha-D-Ribose 1-phosphate (R02297, EC 2.4.2.1). Catalysed by purine-nucleoside phosphorylase: R70723_22015; purine-nucleoside phosphorylase: R70723_16705; purine/pyrimidine-nucleoside phosphorylase: R70723_05955.
L-Asparagine <=> L-Aspartate. L-Asparagine + H2O <=> L-Aspartate + Ammonia (R00485, EC 3.5.1.1). Catalysed by L-asparaginase: R70723_20540.
Sulfate <=> Adenylyl sulfate. ATP + Sulfate <=> Diphosphate + Adenylyl sulfate (R00529, EC 2.7.7.4). Catalysed by sulfate adenylyltransferase: sat (R70723_29450).
L-Asparagine <=> L-Aspartate. ATP + L-Aspartate + L-Glutamine + H2O <=> AMP + Diphosphate + L-Asparagine + L-Glutamate (R00578, EC 6.3.5.4). Catalysed by asparagine synthase (glutamine-hydrolysing): R70723_03590, R70723_26400.
N-Acetylornithine <=> L-Ornithine. N-Acetylornithine + H2O <=> Acetate + L-Ornithine (R00669, EC 3.5.1.16). Catalysed by acetylornithine deacetylase: R70723_12455.
(S)-Lactate <=> Pyruvate. (S)-Lactate + NAD+ <=> Pyruvate + NADH + H+ (R00703, EC 1.1.1.27). Catalysed by L-lactate dehydrogenase: ldh (R70723_01895), R70723_17755.
Ethanol <=> Acetaldehyde. Ethanol + NADP+ <=> Acetaldehyde + NADPH + H+ (R00746, EC 1.1.1.2). Catalysed by alcohol dehydrogenase (NADP+): R70723_16600.
Ethanol <=> Acetaldehyde. Ethanol + NAD+ <=> Acetaldehyde + NADH + H+ (R00754, EC 1.1.1.1). Catalysed by S-(hydroxymethyl)glutathione dehydrogenase / alcohol dehydrogenase: R70723_17635; acetaldehyde dehydrogenase / alcohol dehydrogenase: R70723_22495.
5-Phosphoribosylamine <=> 5-Phospho-alpha-D-ribose 1-diphosphate. 5-Phosphoribosylamine + Diphosphate + L-Glutamate <=> L-Glutamine + 5-Phospho-alpha-D-ribose 1-diphosphate + H2O (R01072, EC 2.4.2.14). Catalysed by amidophosphoribosyltransferase: R70723_03015.
L-Leucine <=> 4-Methyl-2-oxopentanoate. L-Leucine + H2O + NAD+ <=> 4-Methyl-2-oxopentanoate + Ammonia + NADH + H+ (R01088, EC 1.4.1.9). Catalysed by leucine dehydrogenase: R70723_04515.
L-Leucine <=> 4-Methyl-2-oxopentanoate. L-Leucine + 2-Oxoglutarate <=> 4-Methyl-2-oxopentanoate + L-Glutamate (R01090, EC 2.6.1.42). Catalysed by branched-chain amino acid aminotransferase: R70723_25850.
Butanoyl-CoA <=> Crotonoyl-CoA. Butanoyl-CoA + NAD+ <=> Crotonoyl-CoA + NADH + H+ (R01171, EC 1.3.1.44). Catalysed by enoyl-[acyl-carrier protein] reductase / trans-2-enoyl-CoA reductase (NAD+): R70723_14140, R70723_25595.
alpha-D-Glucose <=> beta-D-Glucose (R01602, EC 5.1.3.3). Catalysed by aldose 1-epimerase: R70723_13765, R70723_27365.
beta-D-Glucose <=> beta-D-Glucose 6-phosphate. ATP + beta-D-Glucose <=> ADP + beta-D-Glucose 6-phosphate (R01600, EC 2.7.1.2). Catalysed by glucokinase: R70723_00825, R70723_05260, R70723_14975.
Apo-[acyl-carrier protein] <=> Acyl-carrier protein. CoA + Apo-[acyl-carrier protein] <=> Adenosine 3',5'-bisphosphate + Acyl-carrier protein (R01625, EC 2.7.8.7). Catalysed by holo-[acyl-carrier protein] synthase: R70723_02685.
alpha-D-Glucose <=> alpha-D-Glucose 6-phosphate. ATP + alpha-D-Glucose <=> ADP + alpha-D-Glucose 6-phosphate (R01786, EC 2.7.1.2). Catalysed by glucokinase: R70723_00825, R70723_05260, R70723_14975.
N-Acetylornithine <=> N-Acetyl-L-glutamate 5-semialdehyde. N-Acetylornithine + 2-Oxoglutarate <=> N-Acetyl-L-glutamate 5-semialdehyde + L-Glutamate (R02283, EC 2.6.1.11). Catalysed by acetylornithine/N-succinyldiaminopimelate aminotransferase: R70723_30235.
Bilirubin beta-diglucuronide <=> D-Urobilinogen. Bilirubin beta-diglucuronide + 2 H2O + 3 Reduced acceptor <=> D-Urobilinogen + 2 D-Glucuronate + 3 Acceptor (R04979, EC 3.2.1.31). Catalysed by beta-glucuronidase: R70723_06095, R70723_09680, R70723_23965.
Prunasin <=> Mandelonitrile. Prunasin + H2O <=> Mandelonitrile + D-Glucose (R02558, EC 3.2.1.21). Catalysed by beta-glucosidase: R70723_01060, R70723_07750, R70723_08360, R70723_08375, R70723_14265, R70723_24025, R70723_24155.
Prunasin <=> Amygdalin. Prunasin + D-Glucose <=> Amygdalin + H2O (R02985, EC 3.2.1.21). Catalysed by beta-glucosidase: R70723_01060, R70723_07750, R70723_08360, R70723_08375, R70723_14265, R70723_24025, R70723_24155.
Links (S)-2-Methylbutanoyl-CoA and CoA. (S)-2-Methylbutanoyl-CoA + Enzyme N6-(dihydrolipoyl)lysine <=> CoA + [Dihydrolipoyllysine-residue (2-methylpropanoyl)transferase] S-(2-methylbutanoyl)dihydrolipoyllysine (R03174, EC 2.3.1.168). Catalysed by 2-oxoisovalerate dehydrogenase E2 component (dihydrolipoyl transacylase): R70723_22075.
5-Phosphoribosylamine <=> 5'-Phosphoribosylglycinamide. ATP + 5-Phosphoribosylamine + Glycine <=> ADP + Orthophosphate + 5'-Phosphoribosylglycinamide (R04144, EC 6.3.4.13). Catalysed by phosphoribosylamine---glycine ligase: R70723_03040.
5'-Phosphoribosylglycinamide <=> 5'-Phosphoribosyl-N-formylglycinamide. 10-Formyltetrahydrofolate + 5'-Phosphoribosylglycinamide <=> Tetrahydrofolate + 5'-Phosphoribosyl-N-formylglycinamide (R04325, EC 2.1.2.2). Catalysed by phosphoribosylglycinamide formyltransferase 1: R70723_03030.
5'-Phosphoribosyl-N-formylglycinamide <=> 2-(Formamido)-N1-(5'-phosphoribosyl)acetamidine. ATP + 5'-Phosphoribosyl-N-formylglycinamide + L-Glutamine + H2O <=> ADP + Orthophosphate + 2-(Formamido)-N1-(5'-phosphoribosyl)acetamidine + L-Glutamate (R04463, EC 6.3.5.3). Catalysed by phosphoribosylformylglycinamidine synthase subunit PurS: R70723_03000; phosphoribosylformylglycinamidine synthase subunit PurQ / glutaminase: R70723_03005; phosphoribosylformylglycinamidine synthase subunit PurL: R70723_03010.
2-(Formamido)-N1-(5'-phosphoribosyl)acetamidine <=> Aminoimidazole ribotide. ATP + 2-(Formamido)-N1-(5'-phosphoribosyl)acetamidine <=> ADP + Orthophosphate + Aminoimidazole ribotide (R04208, EC 6.3.3.1). Catalysed by phosphoribosylformylglycinamidine cyclo-ligase: R70723_03025.
Aminoimidazole ribotide <=> 5-Carboxyamino-1-(5-phospho-D-ribosyl)imidazole. ATP + Aminoimidazole ribotide + HCO3- <=> ADP + Orthophosphate + 5-Carboxyamino-1-(5-phospho-D-ribosyl)imidazole (R07404, EC 6.3.4.18). Catalysed by 5-(carboxyamino)imidazole ribonucleotide synthase: R70723_02985.
5-Carboxyamino-1-(5-phospho-D-ribosyl)imidazole <=> 1-(5-Phospho-D-ribosyl)-5-amino-4-imidazolecarboxylate (R07405, EC 5.4.99.18). Catalysed by 5-(carboxyamino)imidazole ribonucleotide mutase: R70723_02980.
1-(5-Phospho-D-ribosyl)-5-amino-4-imidazolecarboxylate <=> 1-(5'-Phosphoribosyl)-5-amino-4-(N-succinocarboxamide)-imidazole. ATP + 1-(5-Phospho-D-ribosyl)-5-amino-4-imidazolecarboxylate + L-Aspartate <=> ADP + Orthophosphate + 1-(5'-Phosphoribosyl)-5-amino-4-(N-succinocarboxamide)-imidazole (R04591, EC 6.3.2.6). Catalysed by phosphoribosylaminoimidazole-succinocarboxamide synthase: R70723_02995.
1-(5'-Phosphoribosyl)-5-amino-4-(N-succinocarboxamide)-imidazole <=> 1-(5'-Phosphoribosyl)-5-amino-4-imidazolecarboxamide. 1-(5'-Phosphoribosyl)-5-amino-4-(N-succinocarboxamide)-imidazole <=> Fumarate + 1-(5'-Phosphoribosyl)-5-amino-4-imidazolecarboxamide (R04559, EC 4.3.2.2). Catalysed by adenylosuccinate lyase: R70723_02990.
1-(5'-Phosphoribosyl)-5-amino-4-imidazolecarboxamide <=> 1-(5'-Phosphoribosyl)-5-formamido-4-imidazolecarboxamide. 10-Formyltetrahydrofolate + 1-(5'-Phosphoribosyl)-5-amino-4-imidazolecarboxamide <=> Tetrahydrofolate + 1-(5'-Phosphoribosyl)-5-formamido-4-imidazolecarboxamide (R04560, EC 2.1.2.3). Catalysed by phosphoribosylaminoimidazolecarboxamide formyltransferase / IMP cyclohydrolase: purH.
5'-Phosphoribosylglycinamide <=> 5'-Phosphoribosyl-N-formylglycinamide. Formate + ATP + 5'-Phosphoribosylglycinamide <=> ADP + Orthophosphate + 5'-Phosphoribosyl-N-formylglycinamide (R06974, EC 6.3.1.21). Catalysed by phosphoribosylglycinamide formyltransferase 2: purT (R70723_21015).
2-Octaprenyl-6-methoxy-1,4-benzoquinone <=> 2-Octaprenyl-3-methyl-6-methoxy-1,4-benzoquinone. 2-Octaprenyl-6-methoxy-1,4-benzoquinone + S-Adenosyl-L-methionine <=> 2-Octaprenyl-3-methyl-6-methoxy-1,4-benzoquinone + S-Adenosyl-L-homocysteine (R04990). Catalysed by demethylmenaquinone methyltransferase / 2-methoxy-6-polyprenyl-1,4-benzoquinol methylase: R70723_21380.
Links Sinigrin and Sinigrin-6-phosphate. Sinigrin + Protein N(pi)-phospho-L-histidine <=> Sinigrin-6-phosphate + Protein histidine (R13791, EC 2.7.1.-). Catalysed by beta-glucoside PTS system EIICBA component: R70723_07710, R70723_08875, R70723_09755, R70723_21610, R70723_23305.
UDP-glucose <=> D-Glucose 1-phosphate. UTP + D-Glucose 1-phosphate <=> Diphosphate + UDP-glucose (R00289, EC 2.7.7.9). Catalysed by UTP--glucose-1-phosphate uridylyltransferase: R70723_04605, R70723_29970.
D-Fructose <=> D-Fructose 6-phosphate. ATP + D-Fructose <=> ADP + D-Fructose 6-phosphate (R00760, EC 2.7.1.4). Catalysed by fructokinase: R70723_09475, R70723_27625.
Sucrose <=> D-Fructose. Sucrose + H2O <=> D-Fructose + D-Glucose (R00801, EC 3.2.1.20, 3.2.1.26). Catalysed by alpha-glucosidase: R70723_02295; beta-fructofuranosidase: R70723_24195.
(S)-3-Methyl-2-oxopentanoic acid + Enzyme N6-(lipoyl)lysine <=> [Dihydrolipoyllysine-residue (2-methylpropanoyl)transferase] S-(2-methylbutanoyl)dihydrolipoyllysine + CO2 (R04225, EC 1.2.4.4). Catalysed by 2-oxoisovalerate dehydrogenase E1 component subunit alpha: R70723_22085; 2-oxoisovalerate dehydrogenase E1 component subunit beta: R70723_22080.
Enzyme N6-(dihydrolipoyl)lysine + NAD+ <=> Enzyme N6-(lipoyl)lysine + NADH + H+ (R07618, EC 1.8.1.4). Catalysed by dihydrolipoyl dehydrogenase: R70723_18100, R70723_22090.
Sinigrin-6-phosphate + H2O <=> Allyl isothiocyanate + Sulfate + D-Glucose 6-phosphate (R13792, EC 3.2.1.86). Catalysed by 6-phospho-beta-glucosidase: R70723_07190, R70723_07715, R70723_08880, R70723_09760, R70723_21620, R70723_23290, R70723_26570.

## Other genes on the map
R70723_14790: phosphate acyltransferase [K03621; EC 2.3.1.274]
R70723_01555: carbon-nitrogen hydrolase [K12251; EC 3.5.1.53]

## Modules complete in this genome
Lysine biosynthesis, DAP aminotransferase pathway, aspartate => lysine (M00527)
Valine/isoleucine biosynthesis, pyruvate => valine / 2-oxobutanoate => isoleucine (M00019)
Cysteine biosynthesis, serine => cysteine (M00021)
Shikimate pathway, phosphoenolpyruvate + erythrose-4P => chorismate (M00022)
Riboflavin biosynthesis, plants and bacteria, GTP => riboflavin/FMN/FAD (M00125)
C10-C20 isoprenoid biosynthesis, bacteria (M00364)
Histidine biosynthesis, PRPP => histidine (M00026)
Pantothenate biosynthesis, valine/L-aspartate => pantothenate (M00119)
Threonine biosynthesis, aspartate => homoserine => threonine (M00018)
C5 isoprenoid biosynthesis, non-mevalonate pathway (M00096)
Leucine biosynthesis, 2-oxoisovalerate => 2-oxoisocaproate (M00432)
dTDP-L-Rha biosynthesis, Glc-1P => dTDP-L-Rha (M00793)

## Related pathways
Glycolysis / Gluconeogenesis; Citrate cycle (TCA cycle); Pentose phosphate pathway; Ascorbate and aldarate metabolism; Ubiquinone and other terpenoid-quinone biosynthesis; Arginine biosynthesis; Purine metabolism; Alanine, aspartate and glutamate metabolism; Glycine, serine and threonine metabolism; Monobactam biosynthesis; Cysteine and methionine metabolism; Valine, leucine and isoleucine degradation; Valine, leucine and isoleucine biosynthesis; Lysine biosynthesis; Carbapenem biosynthesis; Histidine metabolism; Tryptophan metabolism; Phenylalanine, tyrosine and tryptophan biosynthesis; Novobiocin biosynthesis; Cyanoamino acid metabolism; Starch and sucrose metabolism; Streptomycin biosynthesis; Polyketide sugar unit biosynthesis; Acarbose and validamycin biosynthesis; Glycerophospholipid metabolism; Glyoxylate and dicarboxylate metabolism; Butanoate metabolism; Riboflavin metabolism; Pantothenate and CoA biosynthesis; Porphyrin metabolism; Terpenoid backbone biosynthesis; Carotenoid biosynthesis; Biosynthesis of various plant secondary metabolites
